Path2Models BMID000000142255: Purine metabolism
Organism: Helicobacter pylori (strain Cuz20)
58 reactions and 36 genes.
The model assigns no subsystems; reactions are grouped by the KEGG pathway of their KEGG reaction, so a group may be only a fragment of its pathway. Arrows are two-way because the pipeline did not curate directions.

1. ATP:D-ribose-5-phosphate diphosphotransferase, EC 2.7.6.1
   H(+) + AMP + 5-phosphoribosyl diphosphate <=> ATP + D-ribose 5-phosphate  (intracellular)
   Genes: HPCU_03955
   KEGG R01049

2. D-Ribose 1,5-phosphomutase, EC 5.4.2.2, 5.4.2.7
   alpha-D-ribose 1-phosphate(2-) <=> D-ribose 5-phosphate  (intracellular)
   Genes: HPCU_06000 or HPCU_06515
   KEGG R01057

3. 5-Phospho-D-ribosylamine:glycine ligase (ADP-forming), EC 6.3.4.13
   H(+) + N(1)-(5-phospho-D-ribosyl)glycinamide(1-) + ADP + phosphate <=> glycine + ATP + 5-phosphonato-D-ribosylaminium(1-)  (intracellular)
   Genes: HPCU_06200
   KEGG R04144

4. 1-(5'-Phosphoribosyl)-5-amino-4-(N-succinocarboxamide)-imidazole AMP-lyase, EC 4.3.2.2
   (2S)-2-[5-amino-1-(5-O-phosphonato-beta-D-ribosyl)imidazole-4-carboxamido]succinate <=> 5-amino-1-(5-phospho-D-ribosyl)imidazole-4-carboxamide(2-) + fumarate(2-)  (intracellular)
   Genes: HPCU_05635
   KEGG R04559

5. 1-(5'-Phosphoribosyl)-5-amino-4-imidazolecarboxamide:pyrophosphate phosphoribosyltransferase, EC 2.4.2.7
   5-phosphoribosyl diphosphate + 5-amino-4-imidazolecarboxyamide <=> diphosphate(3-) + 5-amino-1-(5-phospho-D-ribosyl)imidazole-4-carboxamide(2-)  (intracellular)
   Genes: HPCU_03125
   KEGG R04378

6. ATP:polynucleotide adenylyltransferase, EC 2.7.7.19, 2.7.7.48, 2.7.7.6
   ATP + A 3'-phosphopolynucleotide <=> diphosphate(3-) + A 3'-phosphopolynucleotide  (intracellular)
   Genes: HPCU_04125 or HPCU_06100 or HPCU_06610
   KEGG R00435

7. polyribonucleotide:phosphate adenylyltransferase, EC 2.7.7.8
   A 3'-phosphopolynucleotide + phosphate <=> A 3'-phosphopolynucleotide + ADP  (intracellular)
   Genes: HPCU_06180
   KEGG R00437

8. polyribonucleotide:phosphate guanylyltransferase, EC 2.7.7.8
   A 3'-phosphopolynucleotide + phosphate <=> GDP(2-) + A 3'-phosphopolynucleotide  (intracellular)
   Genes: HPCU_06180
   KEGG R00439

9. GTP:RNA guanylyltransferase (DNA-directed), EC 2.7.7.48, 2.7.7.6
   A 3'-phosphopolynucleotide + GTP <=> diphosphate(3-) + A 3'-phosphopolynucleotide  (intracellular)
   Genes: HPCU_04125 or HPCU_06100 or HPCU_06610
   KEGG R00441

10. Deoxyadenosine 5'-triphosphate:DNA deoxynucleotidyltransferase (DNA-directed), EC 2.7.7.7
   diphosphate(3-) + DNA <=> dATP + DNA  (intracellular)
   Genes: HPCU_02460 or HPCU_02735 or HPCU_03845 or HPCU_06260 or HPCU_06375 or HPCU_07360 or HPCU_07410 or HPCU_07815
   KEGG R00375

11. ATP:dADP phosphotransferase, EC 2.7.4.6
   ATP + dADP <=> dATP + ADP  (intracellular)
   Genes: HPCU_01120
   KEGG R01137

12. dATP:pyruvate 2-O-phosphotransferase, EC 2.7.1.40
   pyruvate + dATP <=> H(+) + dADP + phosphoenolpyruvate  (intracellular)
   Genes: HPCU_01120
   KEGG R01138

13. 2'-Deoxyadenosine 5'-diphosphate:oxidized-thioredoxin 2'-oxidoreductase, EC 1.17.4.1
   thioredoxin + ADP <=> thioredoxin disulfide + H2O + dADP  (intracellular)
   Genes: HPCU_03655 or HPCU_05520
   KEGG R02017

14. ATP:dAMP phosphotransferase, EC 2.7.4.11, 2.7.4.3
   dADP + ADP <=> ATP + dAMP  (intracellular)
   Genes: HPCU_03365
   KEGG R01547

15. 2'-Deoxyadenosine 5'-monophosphate phosphohydrolase, EC 3.1.3.5
   H2O + dAMP <=> 2'-deoxyadenosine + phosphate  (intracellular)
   Genes: HPCU_04885
   KEGG R02088

16. Deoxyadenosine:orthophosphate ribosyltransferase, EC 2.4.2.1, 2.4.2.4
   adenine + 2-deoxy-alpha-D-ribose 1-phosphate(2-) <=> 2'-deoxyadenosine + phosphate  (intracellular)
   Genes: HPCU_05995
   KEGG R02557

17. ATP:deoxyadenosine 5'-phosphotransferase, EC 2.7.1.74, 2.7.1.76
   H(+) + dAMP + ADP <=> ATP + 2'-deoxyadenosine  (intracellular)
   Genes: HPCU_04885
   KEGG R02089

18. 2'-Deoxyguanosine 5'-diphosphate:oxidized-thioredoxin 2'-oxidoreductase, EC 1.17.4.1
   thioredoxin + GDP(2-) <=> thioredoxin disulfide + H2O + dGDP  (intracellular)
   Genes: HPCU_03655 or HPCU_05520
   KEGG R02019

19. ATP:dGMP phosphotransferase, EC 2.7.4.12, 2.7.4.8
   dGDP + ADP <=> ATP + dGMP(2-)  (intracellular)
   Genes: HPCU_01930
   KEGG R02090

20. 2'-Deoxyguanosine 5'-monophosphate phosphohydrolase, EC 3.1.3.2, 3.1.3.31, 3.1.3.5, 3.1.3.6, 3.6.1.11
   H2O + dGMP(2-) <=> 2'-deoxyguanosine + phosphate  (intracellular)
   Genes: HPCU_04885
   KEGG R01968

21. Deoxyguanosine:orthophosphate ribosyltransferase, EC 2.4.2.1, 2.4.2.4
   guanine + 2-deoxy-alpha-D-ribose 1-phosphate(2-) <=> 2'-deoxyguanosine + phosphate  (intracellular)
   Genes: HPCU_05995
   KEGG R01969

22. ATP:deoxyguanosine 5'-phosphotransferase, EC 2.7.1.113, 2.7.1.74
   H(+) + dGMP(2-) + ADP <=> ATP + 2'-deoxyguanosine  (intracellular)
   Genes: HPCU_04885
   KEGG R01967

23. ATP:dGDP phosphotransferase, EC 2.7.4.6
   H(+) + ATP + dGDP <=> dGTP(3-) + ADP  (intracellular)
   Genes: HPCU_01120
   KEGG R01857

24. Deoxyguanosine 5'-triphosphate:DNA deoxynucleotidyltransferase (DNA-directed), EC 2.7.7.7
   diphosphate(3-) + DNA <=> dGTP(3-) + DNA  (intracellular)
   Genes: HPCU_02460 or HPCU_02735 or HPCU_03845 or HPCU_06260 or HPCU_06375 or HPCU_07360 or HPCU_07410 or HPCU_07815
   KEGG R00376

25. dGTP:pyruvate 2-O-phosphotransferase, EC 2.7.1.40
   pyruvate + dGTP(3-) <=> H(+) + dGDP + phosphoenolpyruvate  (intracellular)
   Genes: HPCU_01120
   KEGG R01858

26. ATP:pyruvate 2-O-phosphotransferase, EC 2.7.1.40
   pyruvate + ATP <=> H(+) + ADP + phosphoenolpyruvate  (intracellular)
   Genes: HPCU_01120 or HPCU_00565
   KEGG R00200

27. GTP:pyruvate 2-O-phosphotransferase, EC 2.7.1.40
   H(+) + pyruvate + GTP <=> H(+) + GDP(2-) + phosphoenolpyruvate  (intracellular)
   Genes: HPCU_01120
   KEGG R00430

28. IMP:L-aspartate ligase (GDP-forming), EC 6.3.4.4
   H(+) + IMP(2-) + L-aspartate(1-) + GTP <=> 2 H(+) + GDP(2-) + N(6)-(1,2-dicarboxylatoethyl)-AMP(4-) + phosphate  (intracellular)
   Genes: HPCU_01600
   KEGG R01135

29. N6-(1,2-dicarboxyethyl)AMP AMP-lyase (fumarate-forming), EC 4.3.2.2
   AMP + fumarate(2-) <=> N(6)-(1,2-dicarboxylatoethyl)-AMP(4-)  (intracellular)
   Genes: HPCU_05635
   KEGG R01083

30. ATP:GMP phosphotransferase, EC 2.7.4.8
   H(+) + GMP(3-) + ATP <=> GDP(2-) + ADP  (intracellular)
   Genes: HPCU_01930
   KEGG R00332

31. ATP:GDP phosphotransferase, EC 2.7.4.6, 2.7.4.8
   H(+) + GTP + ADP <=> ATP + GDP(2-)  (intracellular)
   Genes: HPCU_01120
   KEGG R00330

32. AMP:diphosphate phospho-D-ribosyltransferase, EC 2.4.2.7, 2.4.2.8
   adenine + 5-phosphoribosyl diphosphate <=> diphosphate(3-) + AMP  (intracellular)
   Genes: HPCU_03125
   KEGG R00190

33. Xanthosine-5'-phosphate:ammonia ligase (AMP-forming), EC 6.3.4.1, 6.3.5.2
   2 H(+) + diphosphate(3-) + GMP(3-) + AMP <=> NH4(+) + 5'-xanthylate(2-) + ATP  (intracellular)
   Genes: HPCU_05295
   KEGG R01230

34. inosine-5'-phosphate:NADP+ oxidoreductase (aminating), EC 1.6.6.8, 1.7.1.7
   2 H(+) + GMP(3-) + NADPH <=> IMP(2-) + NH4(+) + NADP(+)  (intracellular)
   Genes: HPCU_04550
   KEGG R01134

35. Inosine 5'-monophosphate phosphohydrolase, EC 3.1.3.1, 3.1.3.31, 3.1.3.5
   inosine + phosphate <=> IMP(2-) + H2O  (intracellular)
   Genes: HPCU_04885
   KEGG R01126

36. IMP:NAD+ oxidoreductase, EC 1.1.1.205
   H(+) + NADH(2-) + 5'-xanthylate(2-) <=> IMP(2-) + H2O + NAD(+)  (intracellular)
   Genes: HPCU_04390
   KEGG R01130

37. Urea amidohydrolase, EC 3.5.1.5
   2 H(+) + urea + H2O <=> CO(2) + 2 NH4(+)  (intracellular)
   Genes: HPCU_00330 or HPCU_00335
   KEGG R00131

38. Xanthosine-5'-phosphate:L-glutamine amido-ligase (AMP-forming), EC 6.3.4.1, 6.3.5.2
   H2O + 5'-xanthylate(2-) + ATP + L-glutamine zwitterion <=> 2 H(+) + diphosphate(3-) + GMP(3-) + AMP + L-glutamate  (intracellular)
   Genes: HPCU_05295
   KEGG R01231

39. Guanosine 5'-monophosphate phosphohydrolase, EC 3.1.3.1, 3.1.3.2, 3.1.3.25, 3.1.3.31, 3.1.3.5, 3.1.3.6, 3.6.1.11
   guanosine + phosphate <=> GMP(3-) + H2O  (intracellular)
   Genes: HPCU_04885
   KEGG R01227

40. GMP:diphosphate 5-phospho-alpha-D-ribosyltransferase, EC 2.4.2.22, 2.4.2.7, 2.4.2.8
   guanine + 5-phosphoribosyl diphosphate <=> diphosphate(3-) + GMP(3-)  (intracellular)
   Genes: HPCU_03920 or HPCU_03125
   KEGG R01229

41. XMP:pyrophosphate phosphoribosyltransferase, EC 2.4.2.22, 2.4.2.8
   9H-xanthine + 5-phosphoribosyl diphosphate <=> diphosphate(3-) + 5'-xanthylate(2-)  (intracellular)
   Genes: HPCU_03920
   KEGG R02142

42. Xanthosine 5'-phosphate phosphohydrolase, EC 3.1.3.5
   H2O + 5'-xanthylate(2-) <=> xanthosine + phosphate  (intracellular)
   Genes: HPCU_04885
   KEGG R02719

43. Xanthosine:orthophosphate ribosyltransferase, EC 2.4.2.-, 2.4.2.1
   9H-xanthine + alpha-D-ribose 1-phosphate(2-) <=> xanthosine + phosphate  (intracellular)
   Genes: HPCU_05995
   KEGG R02297

44. ATP:ADP phosphatransferase, EC 2.4.2.12, 2.7.4.6, 3.6.4.10
   ATP + ADP <=> ATP + ADP  (intracellular)
   Genes: HPCU_01120
   KEGG R00124

45. ATP:AMP phosphotransferase, EC 2.7.4.3
   AMP + ATP <=> 2 ADP  (intracellular)
   Genes: HPCU_03365
   KEGG R00127

46. Deoxyinosine:orthophosphate ribosyltransferase, EC 2.4.2.1, 2.4.2.4
   hypoxanthine + 2-deoxy-alpha-D-ribose 1-phosphate(2-) <=> phosphate + 2'-deoxyinosine  (intracellular)
   Genes: HPCU_05995
   KEGG R02748

47. ATP:IDP phosphotransferase, EC 2.7.4.6
   H(+) + ATP + IDP <=> ITP(3-) + ADP  (intracellular)
   Genes: HPCU_01120
   KEGG R00722

48. guanosine 3'-diphosphate 5'-triphosphate 5'-phosphohydrolase, EC 3.6.1.11, 3.6.1.40
   2 H(+) + guanosine 3',5'-bis(diphosphate) + phosphate <=> H(+) + guanosine 3'-diphosphate 5'-triphosphate + H2O  (intracellular)
   Genes: HPCU_01720
   KEGG R03409

49. ATP:GTP 3'-diphosphotransferase, EC 2.7.6.5
   H(+) + AMP + guanosine 3'-diphosphate 5'-triphosphate <=> ATP + GTP  (intracellular)
   Genes: HPCU_04120
   KEGG R00429

50. 2',3'-Cyclic GMP 3'-nucleotidohydrolase, EC 3.1.4.16
   H2O + 2',3'-cyclic GMP <=> H(+) + 3'-GMP  (intracellular)
   Genes: HPCU_00490
   KEGG R05135

51. 2',3'-Cyclic AMP 3'-nucleotidohydrolase, EC 3.1.4.16
   H2O + 2',3'-cyclic AMP <=> H(+) + 3'-AMP  (intracellular)
   Genes: HPCU_00490
   KEGG R03537

52. ATP:dIDP phosphotransferase, EC 2.7.4.6
   dIDP + ATP <=> dITP + ADP  (intracellular)
   Genes: HPCU_01120
   KEGG R03530

53. ATP:adenosine 5'-phosphotransferase, EC 2.7.1.20, 2.7.1.74
   H(+) + AMP + ADP <=> adenosine + ATP  (intracellular)
   Genes: HPCU_04885
   KEGG R00185

54. Adenosine 5'-monophosphate phosphohydrolase, EC 3.1.3.1, 3.1.3.2, 3.1.3.31, 3.1.3.5, 3.1.3.6, 3.6.1.11, 3.6.1.5, 3.6.1.9
   adenosine + phosphate <=> AMP + H2O  (intracellular)
   Genes: HPCU_04885
   KEGG R00183

55. Adenosine:phosphate alpha-D-ribosyltransferase, EC 2.4.2.1, 2.4.2.28
   adenosine + phosphate <=> adenine + alpha-D-ribose 1-phosphate(2-)  (intracellular)
   Genes: HPCU_05995
   KEGG R01561

56. Adenosine ribohydrolase, EC 3.2.2.1, 3.2.2.7, 3.2.2.8
   H2O + adenosine <=> adenine + beta-D-ribose  (intracellular)
   Genes: HPCU_05995
   KEGG R01245

57. inosine:phosphate alpha-D-ribosyltransferase, EC 2.4.2.1, 2.4.2.15, 2.4.2.44
   hypoxanthine + alpha-D-ribose 1-phosphate(2-) <=> inosine + phosphate  (intracellular)
   Genes: HPCU_05995
   KEGG R01863

58. guanosine:phosphate alpha-D-ribosyltransferase, EC 2.4.2.1, 2.4.2.15
   guanine + alpha-D-ribose 1-phosphate(2-) <=> guanosine + phosphate  (intracellular)
   Genes: HPCU_05995
   KEGG R02147

Genes: HPCU_03955, HPCU_06000, HPCU_06515, HPCU_03655, HPCU_05520, HPCU_06200, HPCU_05635, HPCU_06180, HPCU_04125, HPCU_06100, HPCU_06610, HPCU_02460, HPCU_02735, HPCU_03845, HPCU_06260, HPCU_06375, HPCU_07360, HPCU_07410, HPCU_07815, HPCU_01120, HPCU_03365, HPCU_01600, HPCU_04885, HPCU_03125, HPCU_05995, HPCU_04550, HPCU_04390, HPCU_05295, HPCU_01930, HPCU_00330, HPCU_00335, HPCU_01720, HPCU_04120, HPCU_03920, HPCU_00490, HPCU_00565